Pyrimidine metabolism in an organism or community that the file does not name
Subsystem of D2M19 (xinsun12/ChemostatModel_ModularDenitrification_clean), a genome-scale metabolic model of an organism or community that the file does not name. It holds 4 reactions and 1 gene.
The model file names no subsystems; reactions are grouped by the subsystem or pathway that their identifiers have in BiGG, VMH, KEGG or MetaCyc, so a group may be only a fragment of its pathway.

- DCMP + H+ + H2O <=> DUMP + Ammonium in the cytosol. DCMP deaminase (EC 3.5.4.12), no gene assigned.
- CTP + H+ + H2O => Ammonium + UTP in the cytosol. DCTP deaminase (EC 3.5.4.13), encoded by SEED_fig_6666666_289150_peg_3386.
- Cytidine + ITP => CMP + H+ + IDP in the cytosol. ITP:cytidine 5'-phosphotransferase (EC 2.7.1.48), no gene assigned.
- ITP + Uridine => H+ + IDP + UMP in the cytosol. Uridine kinase (ITP:Uridine) (EC 2.7.1.48), no gene assigned.